One subsystem of C_acetobutylicum (DriesClose/Validation-PaRMMoSaHN), a genome-scale metabolic model of an organism or community that the file does not name: 3 reactions and 1 gene.

1. 3-oxoadipate:NAD+ oxidoreductase, EC 1.3.1.32
   H+ + NADH + Maleylacetate => NAD + 3-Oxoadipate  (cytosol)
   Genes: BCPNCO_18690
   KEGG R02988; MetaNetX MNXR107871

2. 3-oxoadipate:NADP+ oxidoreductase, EC 1.3.1.32
   H+ + NADPH + Maleylacetate => NADP + 3-Oxoadipate  (cytosol)
   Genes: BCPNCO_18690
   KEGG R02989; MetaNetX MNXR107872

3. maleylacetate reductase, EC 1.3.1.32
   H+ + NADH + 5-Methylmaleylacetate => NAD + 2-Methyl-3-oxoadipate  (cytosol)
   Genes: BCPNCO_18690

Subsystem: 1,4-dichlorobenzene degradation